A KEGG organism pathway
Organism: Saccharolobus solfataricus 98/2 (Prokaryotes > Archaea > Thermoproteota > Saccharolobus)
The steps and any description are KEGG's general ones. This genome's genes are matched to them by orthology.

## Reaction sequence 1
1) Acetyl-CoA => Malonyl-CoA. ATP + Acetyl-CoA + HCO3- <=> ADP + Orthophosphate + Malonyl-CoA (R00742, EC 6.4.1.2). Catalysed by acetyl-CoA/propionyl-CoA carboxylase: Ssol_0270; acetyl-CoA/propionyl-CoA carboxylase: Ssol_0268; biotin carboxyl carrier protein: Ssol_0269.
2) Malonyl-CoA => 3-Oxopropanoate. 3-Oxopropanoate + CoA + NADP+ <=> Malonyl-CoA + NADPH + H+ (R00740, EC 1.2.1.75). Catalysed by malonyl-CoA/succinyl-CoA reductase (NADPH): Ssol_2908.
3) 3-Oxopropanoate => 3-Hydroxypropanoate. 3-Hydroxypropanoate + NADP+ <=> 3-Oxopropanoate + NADPH + H+ (R09289, EC 1.1.1.298). Catalysed by 3-hydroxypropionate dehydrogenase (NADP+): Ssol_1706.
4) 3-Hydroxypropanoate => 3-Hydroxypropionyl-CoA. 3-Hydroxypropionyl-CoA + Diphosphate + AMP <=> 3-Hydroxypropanoate + CoA + ATP (R09286, EC 6.2.1.36). Catalysed by 3-hydroxypropionyl-coenzyme A synthetase: Ssol_0940.
5) 3-Hydroxypropionyl-CoA => Propenoyl-CoA. 3-Hydroxypropionyl-CoA <=> Propenoyl-CoA + H2O (R03045, EC 4.2.1.116). Catalysed by 3-hydroxypropionyl-coenzyme A dehydratase: Ssol_1713.
6) Propenoyl-CoA => Propanoyl-CoA. Propanoyl-CoA + NADP+ <=> Propenoyl-CoA + NADPH + H+ (R00919, EC 1.3.1.84). Catalysed by acryloyl-coenzyme A reductase: Ssol_0305, Ssol_1823.
7) Propanoyl-CoA => (S)-Methylmalonyl-CoA. ATP + Propanoyl-CoA + HCO3- <=> ADP + Orthophosphate + (S)-Methylmalonyl-CoA (R01859, EC 6.4.1.3). Catalysed by acetyl-CoA/propionyl-CoA carboxylase: Ssol_0270; acetyl-CoA/propionyl-CoA carboxylase: Ssol_0268; biotin carboxyl carrier protein: Ssol_0269.
8) (S)-Methylmalonyl-CoA => (R)-Methylmalonyl-CoA. (R)-Methylmalonyl-CoA <=> (S)-Methylmalonyl-CoA (R02765, EC 5.1.99.1). Catalysed by methylmalonyl-CoA/ethylmalonyl-CoA epimerase: Ssol_0230.
9) (R)-Methylmalonyl-CoA <=> Succinyl-CoA (R00833, EC 5.4.99.2). Catalysed by methylmalonyl-CoA mutase, N-terminal domain: Ssol_0229; methylmalonyl-CoA mutase, C-terminal domain: Ssol_0081.
10) Succinyl-CoA => Succinate semialdehyde. Succinyl-CoA + NADPH + H+ <=> Succinate semialdehyde + NADP+ + CoA (R09280, EC 1.2.1.76). Catalysed by malonyl-CoA/succinyl-CoA reductase (NADPH): Ssol_2908.
11) Succinate semialdehyde => 4-Hydroxybutanoic acid. 4-Hydroxybutanoic acid + NADP+ <=> Succinate semialdehyde + H+ + NADPH (R09281, EC 1.1.1.-). Catalysed by succinate semialdehyde reductase (NADPH): Ssol_1454.
12) 4-Hydroxybutanoic acid => 4-Hydroxybutyryl-CoA. 4-Hydroxybutanoic acid + ATP + CoA <=> 4-Hydroxybutyryl-CoA + AMP + Diphosphate (R09279, EC 6.2.1.40). Catalysed by 4-hydroxybutyrate---CoA ligase (AMP-forming): Ssol_2425.
13) 4-Hydroxybutyryl-CoA => Crotonoyl-CoA. 4-Hydroxybutyryl-CoA <=> Crotonoyl-CoA + H2O (R10782, EC 4.2.1.120). Catalysed by 4-hydroxybutyryl-CoA dehydratase / vinylacetyl-CoA-Delta-isomerase: Ssol_0312, Ssol_0550.
14) Crotonoyl-CoA => (S)-3-Hydroxybutanoyl-CoA. (S)-3-Hydroxybutanoyl-CoA <=> Crotonoyl-CoA + H2O (R03026, EC 4.2.1.17). Catalysed by enoyl-CoA hydratase / 3-hydroxyacyl-CoA dehydrogenase: Ssol_0321, Ssol_0673.
15) (S)-3-Hydroxybutanoyl-CoA => Acetoacetyl-CoA. (S)-3-Hydroxybutanoyl-CoA + NAD+ <=> Acetoacetyl-CoA + NADH + H+ (R01975, EC 1.1.1.35). Catalysed by enoyl-CoA hydratase / 3-hydroxyacyl-CoA dehydrogenase: Ssol_0321, Ssol_0673.
16) Acetoacetyl-CoA => Acetyl-CoA. 2 Acetyl-CoA <=> CoA + Acetoacetyl-CoA (R00238, EC 2.3.1.16, 2.3.1.9). Catalysed by acetyl-CoA C-acetyltransferase: Ssol_0188, Ssol_0435, Ssol_0510, Ssol_0675, Ssol_1608, Ssol_2781, Ssol_2782.

## Reaction sequence 2
1) Acetyl-CoA => Pyruvate. 2 Reduced ferredoxin + Acetyl-CoA + CO2 + 2 H+ <=> 2 Oxidized ferredoxin + Pyruvate + CoA (R01196, EC 1.2.7.1, 1.2.7.11). Catalysed by pyruvate ferredoxin oxidoreductase alpha subunit: Ssol_0569, Ssol_2858; pyruvate ferredoxin oxidoreductase beta subunit: Ssol_0568, Ssol_2170, Ssol_2859; pyruvate ferredoxin oxidoreductase delta subunit: Ssol_0570, Ssol_2172, Ssol_2857; pyruvate ferredoxin oxidoreductase gamma subunit: Ssol_0571, Ssol_2173; 2-oxoglutarate/2-oxoacid ferredoxin oxidoreductase subunit alpha: Ssol_0633; 2-oxoglutarate/2-oxoacid ferredoxin oxidoreductase subunit beta: Ssol_0634.
2) Pyruvate => Phosphoenolpyruvate. ATP + Pyruvate + H2O <=> AMP + Phosphoenolpyruvate + Orthophosphate (R00199, EC 2.7.9.2). Catalysed by pyruvate, water dikinase: Ssol_1867.
3) Phosphoenolpyruvate => Oxaloacetate. Orthophosphate + Oxaloacetate <=> H2O + Phosphoenolpyruvate + CO2 (R00345, EC 4.1.1.31). Catalysed by phosphoenolpyruvate carboxylase: Ssol_0074.
4) Oxaloacetate => (S)-Malate. (S)-Malate + NAD+ <=> Oxaloacetate + NADH + H+ (R00342, EC 1.1.1.37). Catalysed by malate dehydrogenase: Ssol_0394.
5) (S)-Malate <=> Fumarate. (S)-Malate <=> Fumarate + H2O (R01082, EC 4.2.1.2). Catalysed by fumarate hydratase, class II: Ssol_2053.
6) Fumarate <=> Succinate. Quinone + Succinate <=> Hydroquinone + Fumarate (R02164, EC 1.3.5.1). Catalysed by succinate dehydrogenase flavoprotein subunit: Ssol_0170; succinate dehydrogenase iron-sulfur subunit: Ssol_0171; succinate dehydrogenase cytochrome b subunit: Ssol_0172; succinate dehydrogenase subunit D: Ssol_0173.
7) Succinate => Succinyl-CoA. ATP + Succinate + CoA <=> ADP + Orthophosphate + Succinyl-CoA (R00405, EC 6.2.1.5). Catalysed by succinyl-CoA synthetase alpha subunit: Ssol_0294; succinyl-CoA synthetase beta subunit: Ssol_0293.
8) Succinyl-CoA => Succinate semialdehyde. Reaction R09280 (Ssol_2908), as in step 10 of reaction sequence 1.
9) Succinate semialdehyde => 4-Hydroxybutanoic acid. Reaction R09281 (Ssol_1454), as in step 11 of reaction sequence 1.
10) 4-Hydroxybutanoic acid => 4-Hydroxybutyryl-CoA. Reaction R09279 (Ssol_2425), as in step 12 of reaction sequence 1.
11) 4-Hydroxybutyryl-CoA => Crotonoyl-CoA. Reaction R10782 (Ssol_0312, Ssol_0550), as in step 13 of reaction sequence 1.
12) Crotonoyl-CoA => (S)-3-Hydroxybutanoyl-CoA. Reaction R03026 (Ssol_0321, Ssol_0673), as in step 14 of reaction sequence 1.
13) (S)-3-Hydroxybutanoyl-CoA => Acetoacetyl-CoA. Reaction R01975 (Ssol_0321, Ssol_0673), as in step 15 of reaction sequence 1.
14) Acetoacetyl-CoA => Acetyl-CoA. Reaction R00238 (Ssol_0188, Ssol_0435, Ssol_0510, Ssol_0675, Ssol_1608, Ssol_2781, Ssol_2782), as in step 16 of reaction sequence 1.

## Reaction sequence 3 (genes listed for only part of it)
1) Acetyl-CoA => Pyruvate. Reaction R01196 (Ssol_0569, Ssol_2858, Ssol_0568, Ssol_2170, Ssol_2859, Ssol_0570, Ssol_2172, Ssol_2857, Ssol_0571, Ssol_2173, Ssol_0633, Ssol_0634), as in step 1 of reaction sequence 2.
2) Pyruvate => Phosphoenolpyruvate. Reaction R00199 (Ssol_1867), as in step 2 of reaction sequence 2.
3) Phosphoenolpyruvate => Oxaloacetate. Reaction R00345 (Ssol_0074), as in step 3 of reaction sequence 2.
4) Oxaloacetate => (S)-Malate. Reaction R00342 (Ssol_0394), as in step 4 of reaction sequence 2.
5) (S)-Malate <=> Fumarate. Reaction R01082 (Ssol_2053), as in step 5 of reaction sequence 2.
6) Fumarate <=> Succinate. Reaction R02164 (Ssol_0170, Ssol_0171, Ssol_0172, Ssol_0173), as in step 6 of reaction sequence 2.
7) Succinate => Succinyl-CoA. Reaction R00405 (Ssol_0294, Ssol_0293), as in step 7 of reaction sequence 2.
8) Succinyl-CoA => 2-Oxoglutarate. 2 Reduced ferredoxin + Succinyl-CoA + CO2 + 2 H+ <=> 2 Oxidized ferredoxin + 2-Oxoglutarate + CoA (R01197, EC 1.2.7.11, 1.2.7.3). Catalysed by 2-oxoglutarate/2-oxoacid ferredoxin oxidoreductase subunit alpha: Ssol_0633; 2-oxoglutarate/2-oxoacid ferredoxin oxidoreductase subunit beta: Ssol_0634.
9) 2-Oxoglutarate => Isocitrate. Isocitrate + NADP+ <=> 2-Oxoglutarate + CO2 + NADPH + H+ (R00267, EC 1.1.1.42). Catalysed by isocitrate dehydrogenase: Ssol_0001.
10) Isocitrate => cis-Aconitate. Isocitrate <=> cis-Aconitate + H2O (R01900, EC 4.2.1.3). Catalysed by aconitate hydratase: Ssol_2068.
11) cis-Aconitate => Citrate. Citrate <=> cis-Aconitate + H2O (R01325, EC 4.2.1.3). Catalysed by aconitate hydratase: Ssol_2068.
12) Citrate => (3S)-Citryl-CoA. Reaction R01322. No gene is listed for this step.
13) (3S)-Citryl-CoA => Oxaloacetate + Acetyl-CoA. Reaction R00354. No gene is listed for this step.

## Further reactions
- Acetate => Acetyl-CoA. ATP + Acetate + CoA <=> AMP + Diphosphate + Acetyl-CoA (R00235, EC 6.2.1.1). Catalysed by acetyl-CoA synthetase: Ssol_0035, Ssol_0665, Ssol_2702, Ssol_2779, Ssol_2788.

## Compounds on the reference map, across all species
CO2; Pyruvate; Acetyl-CoA; 2-Oxoglutarate; Acetate; Oxaloacetate; Succinate; Glyoxylate; Formate; Phosphoenolpyruvate; Malonyl-CoA; Succinyl-CoA; Propanoyl-CoA; Tetrahydrofolate; Fumarate; 5,10-Methylenetetrahydrofolate; (S)-Malate; Citrate; 3-Oxopropanoate; Acetyl phosphate; Succinate semialdehyde; 10-Formyltetrahydrofolate; CO; HCO3-; Isocitrate; Acetoacetyl-CoA; cis-Aconitate; 5-Methyltetrahydrofolate; 5,10-Methenyltetrahydrofolate; (3S)-Citryl-CoA; (S)-Methylmalonyl-CoA; Crotonoyl-CoA; Propenoyl-CoA; 4-Hydroxybutanoic acid; (3S)-Citramalyl-CoA; 3-Hydroxypropanoate; (S)-3-Hydroxybutanoyl-CoA; (R)-Methylmalonyl-CoA; L-Malyl-CoA; 3-Hydroxypropionyl-CoA; L-erythro-3-Methylmalyl-CoA; 2-Methylfumaryl-CoA; 4-Hydroxybutyryl-CoA; 3-Methylfumaryl-CoA

Name of this pathway: Carbon fixation pathways in prokaryotes - Saccharolobus solfataricus 98/2
KEGG pathway sol00720
Class: Metabolism > Energy metabolism

Carbon fixation is an important pathway for autotrophs living in various environments. Plants and cyanobacteria fix CO2 as organic compounds using solar energy mainly by the reductive pentose phosphate cycle (also called Calvin cycle, Calvin-Benson cycle, or Calvin-Benson-Bassham cycle). There are, at least, five additional carbon fixation pathways known to exist in autotrophic bacteria and archaea, which differ in reducing compounds, energy source, and oxygen sensitivity of enzymes. (i) The reductive citric acid cycle (Arnon-Buchanan cycle) is found in microaerophiles and anaerobes, such as green sulfur bacteria. In one complete turn of this cycle, four molecules of CO2 are fixed by the enzymes that are sensitive to oxygen, resulting in the production of one molecule of oxaloacetate, which is itself an intermediate of the cycle. (ii) The reductive acetyl-CoA pathway (Wood-Ljungdahl pathway) is found in strictly anaerobic bacteria and archaea (Proteobacteria, Planctomycetes, Spirochaetes, and Euryarchaeota), some of which are methane-forming. A bifunctional enzyme, carbon monoxide dehydrogenase/acetyl-CoA synthase, catalyzes the reactions from CO2 to CO and from CO2 to a methyl group, and then to generate acetyl-CoA. (iii) The 3-hydroxypropionate bicycle is found in some green non-sulphur bacteria of the family Chloroflexaceae. In one complete turn of this bicycle, three molecules of bicarbonate are converted into one molecule of pyruvate. In addition, this bicycle provides the secondary benefit of useful intermediates for biosynthesis: acetyl-CoA, glyoxylate, and succinyl-CoA. (iv) The hydroxypropionate-hydroxybutyrate cycle is found in aerobic Crenarchaeota, Acidianus, Metallosphaera, and Sulfolobales. Some of the intermediates and the carboxylation reactions are the same as in the 3-hydroxypropionate bicycle. One complete turn of this cycle generates two molecules of acetyl-CoA, one of which is reutilized in the the cycle and the other is removed for cell material biosynthesis. (v) The dicarboxylate-hydroxybutyrate cycle was named after its intermediates: succinate (a kind of dicarboxylate) and hydroxybutyrate. This cycle has been found only in Ignicoccus hospitals, a strictly anaerobic hyperthermophilic archaea. Recent genome study suggests that this cycle may exist in Desulfurococcales (to which Ignicoccus belongs) and Thermoproteales (a taxon close to the origin of archaea). The first half of the cycle, from acetyl-CoA to succinate-CoA, corresponds to the reductive citric acid cycle and the latter half of the cycle, from succinate-CoA to two molecules of acetyl-CoA, corresponds to the hydroxypropionate-hydroxybutyrate cycle.

## Modules complete in this genome
- Hydroxypropionate-hydroxybutylate cycle (M00375)

## Related pathways
- Carbon fixation by Calvin cycle
